# Mismatch repair - Lactobacillus helveticus H9
KEGG pathway lhh03430
Organism: Lactobacillus helveticus H9 (Prokaryotes > Bacteria > Bacilli > Lactobacillus)
Derived from the reference map by orthology, which does not show that the pathway is active here.
Class: Genetic Information Processing > Replication and repair

[Genes]
* LBH_0348: DNA mismatch repair protein mutS [K03555]
* LBH_0362: MutS2 protein [K07456]
* mutL (LBH_0349): DNA mismatch repair protein mutL [K03572]
* LBH_0443: ATP-dependent DNA helicase PcrA [K03657; EC 5.6.2.4]
* LBH_1488: ATP-dependent helicase-like protein [K03657; EC 5.6.2.4]
* xseA (LBH_1174): Exodeoxyribonuclease 7 large subunit [K03601; EC 3.1.11.6]
* LBH_1173: Exodeoxyribonuclease 7 small subunit [K03602; EC 3.1.11.6]
* LBH_1092: Single-stranded-DNA-specific exonuclease RecJ [K07462; EC 3.1.-.-]
* LBH_0008: Single-stranded DNA-binding protein [K03111]
* LBH_0857: DNA-directed DNA polymerase III alpha subunit [K02337; EC 2.7.7.7]
* LBH_1109: DNA polymerase subunit III [K03763; EC 2.7.7.7]
* LBH_0002: DNA polymerase III Beta chain [K02338; EC 2.7.7.7]
* LBH_0321: DNA polymerase III, gamma/tau subunit [K02343; EC 2.7.7.7]
* LBH_0742: DNA-directed DNA polymerase III delta subunit [K02340; EC 2.7.7.7]
* LBH_0327: DNA polymerase III, delta subunit [K02341; EC 2.7.7.7]
* LBH_0605: DNA polymerase III alpha chain [K02342; EC 2.7.7.7]
* LBH_1473: DNA polymerase III [K02342; EC 2.7.7.7]
* LBH_0444: DNA ligase [K01972; EC 6.5.1.2]
* LBH_0986: Site-specific DNA-methyltransferase (Adenine-specific) [K06223; EC 2.1.1.72]
